C5-Branched dibasic acid metabolism in Staphylococcus aureus (strain 04-02981)
Subsystem of Path2Models BMID000000142466, a genome-scale metabolic model of Staphylococcus aureus (strain 04-02981). It holds 6 reactions and 10 genes.
The model assigns no subsystems; reactions are grouped by the KEGG pathway of their KEGG reaction, so a group may be only a fragment of its pathway. Arrows are two-way because the pipeline did not curate directions.

1. R03898, EC 4.2.1.35
   H2O + citraconate(2-) ⇌ D-erythro-3-methylmalate(2-)  (intracellular)
   Genes: SA2981_2000 or SA2981_2001

2. (2R,3S)-3-methylmalate:NAD+ oxidoreductase, EC 1.1.1.85, 1.1.1.n5
   NADH(2-) + CO(2) + 2-oxobutanoate ⇌ D-erythro-3-methylmalate(2-) + NAD(+)  (intracellular)
   Genes: SA2981_1999

3. (R)-2-Methylmalate hydro-lyase, EC 4.2.1.35
   H2O + citraconate(2-) ⇌ D-citramalate(2-)  (intracellular)
   Genes: SA2981_2000 or SA2981_2001

4. pyruvate:pyruvate acetaldehydetransferase (decarboxylating), EC 2.2.1.6, 4.1.3.18
   H(+) + 2 pyruvate ⇌ CO(2) + 2-acetyllactate  (intracellular)
   Genes: SA2981_1995 or SA2981_1996 or SA2981_2144

5. 2-Acetolactate carboxy-lyase, EC 4.1.1.5
   H(+) + 2-acetyllactate ⇌ CO(2) + (R)-acetoin  (intracellular)
   Genes: SA2981_2143 or SA2981_2539

6. Itaconate:CoA ligase (ADP-forming), EC 6.2.1.5
   CoA + itaconate(2-) + ATP ⇌ itaconyl-CoA(5-) + ADP + phosphate  (intracellular)
   Genes: SA2981_1203 or SA2981_1204

Genes: SA2981_2000, SA2981_2001, SA2981_1999, SA2981_1995, SA2981_1996, SA2981_2144, SA2981_2143, SA2981_2539, SA2981_1203, SA2981_1204